Reactions with no subsystem in Komagataella phaffii GS115 (part 22 of 129)
Subsystem of modelPP_HSA (edkerk/pcSecYeastSpecies), a genome-scale metabolic model of Komagataella phaffii GS115. It holds 18092 reactions and 849 genes.

reaction | equation | compartment | EC | gene rule | PMID
TKT2x_no_1_rvs: transketolase | Glyceraldehyde 3-phosphate + D-Fructose 6-phosphate => D-Xylulose 5-phosphate + D-Erythrose 4-phosphate | peroxisome | - | PAS_chr3_0834 | -
TKT2x_no_2_fwd: transketolase | D-Xylulose 5-phosphate + D-Erythrose 4-phosphate => Glyceraldehyde 3-phosphate + D-Fructose 6-phosphate | peroxisome | - | PAS_chr3_0832 | -
TKT2x_no_2_rvs: transketolase | Glyceraldehyde 3-phosphate + D-Fructose 6-phosphate => D-Xylulose 5-phosphate + D-Erythrose 4-phosphate | peroxisome | - | PAS_chr3_0832 | -
RPEx: ribulose 5-phosphate 3-epimerase | D-Ribulose 5-phosphate <=> D-Xylulose 5-phosphate | peroxisome | - | - | -
DAS_no_2_fwd: Dihydroxyacetone synthase | Formaldehyde + D-Xylulose 5-phosphate => Glyceraldehyde 3-phosphate + Dihydroxyacetone | peroxisome | - | PAS_chr3_0834 | -
TKT1x_no_1_rvs: transketolase | Glyceraldehyde 3-phosphate + Sedoheptulose 7-phosphate => D-Xylulose 5-phosphate + alpha-D-Ribose 5-phosphate | peroxisome | - | PAS_chr1-4_0150 | -
TKT1x_no_1_fwd: transketolase | D-Xylulose 5-phosphate + alpha-D-Ribose 5-phosphate => Glyceraldehyde 3-phosphate + Sedoheptulose 7-phosphate | peroxisome | - | PAS_chr1-4_0150 | -
TKT1x_no_2_rvs: transketolase | Glyceraldehyde 3-phosphate + Sedoheptulose 7-phosphate => D-Xylulose 5-phosphate + alpha-D-Ribose 5-phosphate | peroxisome | - | PAS_chr3_0834 | -
TKT1x_no_2_fwd: transketolase | D-Xylulose 5-phosphate + alpha-D-Ribose 5-phosphate => Glyceraldehyde 3-phosphate + Sedoheptulose 7-phosphate | peroxisome | - | PAS_chr3_0834 | -
TKT1x_no_3_rvs: transketolase | Glyceraldehyde 3-phosphate + Sedoheptulose 7-phosphate => D-Xylulose 5-phosphate + alpha-D-Ribose 5-phosphate | peroxisome | - | PAS_chr3_0832 | -
TKT1x_no_3_fwd: transketolase | D-Xylulose 5-phosphate + alpha-D-Ribose 5-phosphate => Glyceraldehyde 3-phosphate + Sedoheptulose 7-phosphate | peroxisome | - | PAS_chr3_0832 | -
RPIx_no_1_fwd: ribose-5-phosphate isomerase | alpha-D-Ribose 5-phosphate => D-Ribulose 5-phosphate | peroxisome | - | PAS_chr4_0212 | -
RPIx_no_1_rvs: ribose-5-phosphate isomerase | D-Ribulose 5-phosphate => alpha-D-Ribose 5-phosphate | peroxisome | - | PAS_chr4_0212 | -
RPIx_no_2_fwd: ribose-5-phosphate isomerase | alpha-D-Ribose 5-phosphate => D-Ribulose 5-phosphate | peroxisome | - | PAS_chr4_0213 | -
RPIx_no_2_rvs: ribose-5-phosphate isomerase | D-Ribulose 5-phosphate => alpha-D-Ribose 5-phosphate | peroxisome | - | PAS_chr4_0213 | -
SHBPH_no_1_fwd: Sedoheptulose bisphosphatase | H2O + Sedoheptulose 1,7-bisphosphate => Phosphate + Sedoheptulose 7-phosphate | peroxisome | - | PAS_chr2-2_0177 | -
FBPx_no_1_fwd: fructose-bisphosphatase | H2O + D-Fructose 1,6-bisphosphate => Phosphate + D-Fructose 6-phosphate | peroxisome | - | PAS_chr3_0868 | -
AOD_no_2_fwd: Alcohol oxidase | Oxygen + Methanol => H2O2 + Formaldehyde | peroxisome | - | PAS_chr4_0152 | -
ALCD2irm_no_1_fwd: alcohol dehydrogenase, reverse rxn (acetaldehyde -> ethanol), mitochondrial | H+ + NADH + Acetaldehyde => NAD+ + Ethanol | mitochondrion | - | PAS_chr2-1_0472 | -
PSERDg_PP_no_1_fwd: phosphatidylserine decarboxylase, yeast-specific, Golgi | H+ + phosphatidylserine, yeast-specific => CO2 + phosphatidylethanolamine, yeast-specific | Golgi | - | PAS_chr3_1127 | -
LALDO3_no_1_fwd: L-Lactaldehyde:NADP+ 1-oxidoreductase | H+ + NADPH + Methylglyoxal => NADP + L-Lactaldehyde | cytoplasm | - | PAS_chr3_0744 | -
LCAD: lactaldehyde dehydrogenase | H2O + NAD+ + L-Lactaldehyde => 2 H+ + NADH + L-Lactate | cytoplasm | - | - | -
LALDO3_no_2_fwd: L-Lactaldehyde:NADP+ 1-oxidoreductase | H+ + NADPH + Methylglyoxal => NADP + L-Lactaldehyde | cytoplasm | - | PAS_chr4_0336 | -
DABTDHR_no_1_fwd: D-arabitol dehydrogenase (D-ribulose-forming) | H+ + NADPH + D-ribulose => NADP + D-Arabitol | cytoplasm | - | PAS_chr4_0433 | -
DAGL_PP_no_2_fwd_complex_formation | PAS_chr2-1_0794_folding => DAGL_PP_no_2_fwd_complex | cytoplasm | - | - | -
MAGL_PP_no_2_fwd_complex_formation | PAS_chr2-1_0794_folding => MAGL_PP_no_2_fwd_complex | cytoplasm | - | - | -
CTPS2_no_1_fwd_complex_formation | PAS_chr4_0994_folding => CTPS2_no_1_fwd_complex | cytoplasm | - | - | -
HPROb_no_1_fwd_complex_formation | PAS_chr4_0398_folding => HPROb_no_1_fwd_complex | cytoplasm | - | - | -
P5CR_no_1_fwd_complex_formation | PAS_chr4_0398_folding => P5CR_no_1_fwd_complex | cytoplasm | - | - | -
RNDR1n_no_1_fwd_complex_formation | PAS_chr4_0284_folding => RNDR1n_no_1_fwd_complex | cytoplasm | - | - | -
RNDR2n_no_1_fwd_complex_formation | PAS_chr4_0284_folding => RNDR2n_no_1_fwd_complex | cytoplasm | - | - | -
RNDR3n_no_1_fwd_complex_formation | PAS_chr4_0284_folding => RNDR3n_no_1_fwd_complex | cytoplasm | - | - | -
RNDR4n_no_1_fwd_complex_formation | PAS_chr4_0284_folding => RNDR4n_no_1_fwd_complex | cytoplasm | - | - | -
RNTR1_no_1_fwd_complex_formation | PAS_chr4_0284_folding => RNTR1_no_1_fwd_complex | cytoplasm | - | - | -
RNTR2_no_1_fwd_complex_formation | PAS_chr4_0284_folding => RNTR2_no_1_fwd_complex | cytoplasm | - | - | -
RNTR3_no_1_fwd_complex_formation | PAS_chr4_0284_folding => RNTR3_no_1_fwd_complex | cytoplasm | - | - | -
RNTR4_no_1_fwd_complex_formation | PAS_chr4_0284_folding => RNTR4_no_1_fwd_complex | cytoplasm | - | - | -
THIORDXi_no_1_fwd_complex_formation | PAS_chr2-2_0220_folding => THIORDXi_no_1_fwd_complex | cytoplasm | - | - | -
THIORDXi_no_2_fwd_complex_formation | PAS_chr4_0284_folding => THIORDXi_no_2_fwd_complex | cytoplasm | - | - | -
TRDRm_no_2_fwd_complex_formation | PAS_chr4_0284_folding => TRDRm_no_2_fwd_complex | cytoplasm | - | - | -
THIORDXm_no_1_fwd_complex_formation | PAS_chr4_0284_folding => THIORDXm_no_1_fwd_complex | cytoplasm | - | - | -
THIORDXm_no_1_rvs_complex_formation | PAS_chr4_0284_folding => THIORDXm_no_1_rvs_complex | cytoplasm | - | - | -
THIORDXni_no_1_fwd_complex_formation | PAS_chr4_0284_folding => THIORDXni_no_1_fwd_complex | cytoplasm | - | - | -
THIORDXp_no_1_fwd_complex_formation | PAS_chr4_0284_folding => THIORDXp_no_1_fwd_complex | cytoplasm | - | - | -
THIORDXp_no_1_rvs_complex_formation | PAS_chr4_0284_folding => THIORDXp_no_1_rvs_complex | cytoplasm | - | - | -
GLYO_no_1_fwd_complex_formation | PAS_chr3_1033_folding => GLYO_no_1_fwd_complex | cytoplasm | - | - | -
MAOX_no_3_fwd_complex_formation | PAS_chr1-4_0441_folding => MAOX_no_3_fwd_complex | cytoplasm | - | - | -
P5CRm_no_1_fwd_complex_formation | PAS_chr4_0398_folding => P5CRm_no_1_fwd_complex | cytoplasm | - | - | -
PROTRSm_no_1_fwd_complex_formation | PAS_chr1-1_0391_folding => PROTRSm_no_1_fwd_complex | cytoplasm | - | - | -
AGL_PP_no_2_fwd_complex_formation | PAS_chr2-1_0794_folding => AGL_PP_no_2_fwd_complex | cytoplasm | - | - | -
PAL_PP_no_2_fwd_complex_formation | PAS_chr2-1_0794_folding => PAL_PP_no_2_fwd_complex | cytoplasm | - | - | -
13DAMPPO_no_3_fwd_complex_formation | PAS_chr1-4_0441_folding => 13DAMPPO_no_3_fwd_complex | cytoplasm | - | - | -
PAOX_no_3_fwd_complex_formation | PAS_chr1-4_0441_folding => PAOX_no_3_fwd_complex | cytoplasm | - | - | -
CTPS1_no_1_fwd_complex_formation | PAS_chr4_0994_folding => CTPS1_no_1_fwd_complex | cytoplasm | - | - | -
GTHO_no_3_fwd_complex_formation | PAS_chr3_1011_folding => GTHO_no_3_fwd_complex | cytoplasm | - | - | -
GTHOm_no_2_fwd_complex_formation | PAS_chr3_1011_folding => GTHOm_no_2_fwd_complex | cytoplasm | - | - | -
HPROa_no_1_fwd_complex_formation | PAS_chr4_0398_folding => HPROa_no_1_fwd_complex | cytoplasm | - | - | -
PAPSR_no_1_fwd_complex_formation | PAS_chr4_0284_folding => PAPSR_no_1_fwd_complex | cytoplasm | - | - | -
PROTRS_no_2_fwd_complex_formation | PAS_chr1-1_0391_folding => PROTRS_no_2_fwd_complex | cytoplasm | - | - | -
RNDR3_no_1_fwd_complex_formation | PAS_chr4_0284_folding => RNDR3_no_1_fwd_complex | cytoplasm | - | - | -
RNDR4_no_1_fwd_complex_formation | PAS_chr4_0284_folding => RNDR4_no_1_fwd_complex | cytoplasm | - | - | -
SACCD2_no_1_fwd_complex_formation | PAS_chr1-1_0447_folding => SACCD2_no_1_fwd_complex | cytoplasm | - | - | -
SACCD2_no_1_rvs_complex_formation | PAS_chr1-1_0447_folding => SACCD2_no_1_rvs_complex | cytoplasm | - | - | -
TRDR_no_2_fwd_complex_formation | PAS_chr4_0284_folding => TRDR_no_2_fwd_complex | cytoplasm | - | - | -
TAGL_PP_no_6_fwd_complex_formation | PAS_chr2-1_0794_folding => TAGL_PP_no_6_fwd_complex | cytoplasm | - | - | -
PAS_FragB_0009_folding_m: PAS_FragB_0009 folding into m | PAS_FragB_0009_peptide => PAS_FragB_0009_folding | mitochondrion | - | - | -
PAS_FragB_0009_misfold_m: PAS_FragB_0009 Misfolding | PAS_FragB_0009_folding => PAS_FragB_0009_misfolding | mitochondrion | - | - | -
PAS_FragB_0009_degradation_misfolding_m: PAS_FragB_0009 Misfolding | PAS_FragB_0009_misfolding => PAS_FragB_0009_subunit | mitochondrion | - | - | -
PAS_FragB_0019_folding_n: PAS_FragB_0019 folding into n | PAS_FragB_0019_peptide => PAS_FragB_0019_folding | nucleus | - | - | -
PAS_FragB_0019_misfold_n: PAS_FragB_0019 Misfolding | PAS_FragB_0019_folding => PAS_FragB_0019_misfolding | nucleus | - | - | -
PAS_FragB_0019_degradation_misfolding_n: PAS_FragB_0019 Misfolding | PAS_FragB_0019_misfolding => PAS_FragB_0019_subunit | nucleus | - | - | -
PAS_FragB_0040_degradation_misfolding_c | PAS_FragB_0040_misfolding => PAS_FragB_0040_subunit | cytoplasm | - | - | -
r_PAS_FragB_0040_subunit_degradation | 687 H2O + 687 ATP + PAS_FragB_0040_subunit => 687 H+ + 687 Phosphate + 19 L-Glutamine + 39 L-Glutamate + 687 ADP + 8 L-Methionine + 45 L-Serine + 39 L-Alanine + 30 L-Aspartate + 31 Glycine + 24 L-Asparagine + 31 L-Arginine + 2 L-Tryptophan + 26 L-Phenylalanine + 26 L-Lysine + 19 L-Tyrosine + 15 L-Threonine + 8 L-Cysteine + 63 L-Leucine + 13 L-Histidine + 34 L-Valine + 22 L-Proline + 36 L-Isoleucine | cytoplasm | - | - | -
PAS_FragB_0040_GLNG_Golgi_N_linked_glycosylation_I_sec_Och1p_complex: PAS FragB 0040 OG M1 M8 GLNG Golgi N linked glycosylation I sec Och1p complex | GDP-D-mannose + PAS_FragB_0040_OG_M1_M8 => GDP + PAS_FragB_0040_OG_M1_M8_GNG_G1 | Golgi | - | - | -
PAS_FragB_0040_GLNG_Golgi_N_linked_glycosylation_II_sec_MPOLI_complex: PAS FragB 0040 OG M1 M8 GLNG Golgi N linked glycosylation II sec MPOLI complex | 1.8 GDP-D-mannose + PAS_FragB_0040_OG_M1_M8_GNG_G1 => 1.8 GDP + PAS_FragB_0040_OG_M1_M8_GNG_G2 | Golgi | - | - | -
PAS_FragB_0040_GLNG_Golgi_N_linked_glycosylation_III_sec_MPoLII_complex: PAS FragB 0040 OG M1 M8 GLNG Golgi N linked glycosylation III sec MPoLII complex | 6 GDP-D-mannose + PAS_FragB_0040_OG_M1_M8_GNG_G2 => 6 GDP + PAS_FragB_0040_OG_M1_M8_GNG_G3 | Golgi | - | - | -
PAS_FragB_0040_GLNG_Golgi_N_linked_glycosylation_II_sec_Mnn2pA_complex: PAS FragB 0040 OG M1 M8 GLNG Golgi N linked glycosylation II sec Mnn2pA complex | 0.2 GDP-D-mannose + PAS_FragB_0040_OG_M1_M8_GNG_G3 => 0.2 GDP + PAS_FragB_0040_OG_M1_M8_GNG_G4 | Golgi | - | - | -
PAS_FragB_0040_GLOG_Golgi_O_linked_manosylation_I_sec_KTR_complex: PAS FragB 0040 OG M1 M8 GNG G4 GLOG Golgi O linked manosylation I sec KTR complex | 2 GDP-D-mannose + PAS_FragB_0040_OG_M1_M8_GNG_G4 => 2 GDP + PAS_FragB_0040_OG_M1_M8_GNG_G4_GOG_G1 | Golgi | - | - | -
PAS_FragB_0040_Mature: PAS_FragB_0040_OG_M1_M8_GNG_G4_GOG_G1 Mature | PAS_FragB_0040_OG_M1_M8_GNG_G4_GOG_G1 => PAS_FragB_0040_OG_M1_M8_GNG_G4_GOG_G1_mature | Golgi | - | - | -
PAS_FragB_0040_GLNG_Golgi_N_linked_glycosylation_II_sec_Mnn2pB_complex: PAS FragB 0040 OG M1 M8 GLNG Golgi N linked glycosylation II sec Mnn2pB complex | 0.2 GDP-D-mannose + PAS_FragB_0040_OG_M1_M8_GNG_G3 => 0.2 GDP + PAS_FragB_0040_OG_M1_M8_GNG_G4 | Golgi | - | - | -
PAS_FragB_0040_GLNG_Golgi_N_linked_glycosylation_II_sec_Mnn2pC_complex: PAS FragB 0040 OG M1 M8 GLNG Golgi N linked glycosylation II sec Mnn2pC complex | 0.2 GDP-D-mannose + PAS_FragB_0040_OG_M1_M8_GNG_G3 => 0.2 GDP + PAS_FragB_0040_OG_M1_M8_GNG_G4 | Golgi | - | - | -
PAS_FragB_0040_GLER3_Final_demand: PAS_FragB_0040_OG_M1_M8_GNG_G4_GOG_G1_mature_GLER3_final demand | PAS_FragB_0040_mature => PAS_FragB_0040_folding | endoplasmic reticulum | - | - | -
PAS_FragB_0042_folding_m: PAS_FragB_0042 folding into m | PAS_FragB_0042_peptide => PAS_FragB_0042_folding | mitochondrion | - | - | -
PAS_FragB_0042_misfold_m: PAS_FragB_0042 Misfolding | PAS_FragB_0042_folding => PAS_FragB_0042_misfolding | mitochondrion | - | - | -
PAS_FragB_0042_degradation_misfolding_m: PAS_FragB_0042 Misfolding | PAS_FragB_0042_misfolding => PAS_FragB_0042_subunit | mitochondrion | - | - | -
PAS_FragB_0053_folding_m: PAS_FragB_0053 folding into m | PAS_FragB_0053_peptide => PAS_FragB_0053_folding | mitochondrion | - | - | -
PAS_FragB_0053_misfold_m: PAS_FragB_0053 Misfolding | PAS_FragB_0053_folding => PAS_FragB_0053_misfolding | mitochondrion | - | - | -
PAS_FragB_0053_degradation_misfolding_m: PAS_FragB_0053 Misfolding | PAS_FragB_0053_misfolding => PAS_FragB_0053_subunit | mitochondrion | - | - | -
PAS_c034_0024_misfold_ERAD_sec_Kar2p_complex: PAS c034 0024 ERAD misfold sec Kar2p complex | 16 ATP + 16 H2O + PAS_c034_0024 => 16 ADP + 16 Phosphate + 16 H+ + PAS_c034_0024_misf | endoplasmic reticulum | - | - | -
PAS_c034_0024_ERAD2B | PAS_c034_0024_misf => PAS_c034_0024_misf_G1 | endoplasmic reticulum | - | - | -
PAS_c034_0024_ERAD3B: PAS_c034_0024_ER no real function3 | PAS_c034_0024_misf_G1 => PAS_c034_0024_misf_G2 | endoplasmic reticulum | - | - | -
PAS_c034_0024_ERAD4B: PAS_c034_0024_ER no real function4 | PAS_c034_0024_misf_G2 => PAS_c034_0024_misf_G3 | endoplasmic reticulum | - | - | -
PAS_c034_0024_ERAD5B: PAS c034 0024 GPImisfoldII | PAS_c034_0024_misf_G3 => PAS_c034_0024_misf_G4 | endoplasmic reticulum | - | - | -
PAS_c034_0024_ERADL_sec_Ubc6p_Ubc7p_Yos9p_Hrd1p_Hrd3p_Der1p_Usa1p_complex: PAS_c034_0024_Survaliancecplx formation of misfoled protein_Yos9p_Hrd3p_Hrd1p_Usa1p_Der1p | PAS_c034_0024_misf_G4 => PAS_c034_0024_misf_G5 | endoplasmic reticulum | - | - | -
PAS_c034_0024_cycle_accumulation | PAS_c034_0024_misf => PAS_c034_0024_misf2 | endoplasmic reticulum | - | - | -
PAS_c034_0024_cycle_accumulation_sec_acc_Kar2p_complex: PAS c034 0024 cycle accumulation sec acc kar2p complex | 160 ATP + 160 H2O + PAS_c034_0024_misf2 => 160 ADP + 160 Phosphate + 160 H+ + PAS_c034_0024_misfolding_acc | endoplasmic reticulum | - | - | -
PAS_c034_0024_ERAD7C_sec_Dsk2p_Rad23p_Uba1p_complex: PAS c034 0024 ERAD sec Dsk2p Rad23p Uba1p complex | PAS_c034_0024_misf_G6 => PAS_c034_0024_misfolding | cytoplasm | - | - | -
PAS_c034_0024_degradation_misfolding_c | PAS_c034_0024_misfolding => PAS_c034_0024_subunit | cytoplasm | - | - | -
r_PAS_c034_0024_subunit_degradation | 822 H2O + 822 ATP + PAS_c034_0024_subunit => 822 H+ + 822 Phosphate + 18 L-Glutamine + 41 L-Glutamate + 822 ADP + 19 L-Methionine + 44 L-Serine + 49 L-Alanine + 28 L-Aspartate + 37 Glycine + 28 L-Asparagine + 34 L-Arginine + 24 L-Tryptophan + 40 L-Phenylalanine + 29 L-Lysine + 28 L-Tyrosine + 33 L-Threonine + 6 L-Cysteine + 58 L-Leucine + 9 L-Histidine + 34 L-Valine + 24 L-Proline + 51 L-Isoleucine | cytoplasm | - | - | -
PAS_c034_0024_COPII_TransM_ERGL1B_sec_Sec12p_Sar1p_Sec23p_Sec24p_Bet1p_Bos1p_complex: PAS_c034_0024_COPII_TransM_ERGL1B_sec_Sec12p_Sar1p_Sec23p_Sec24p_Bet1p_Bos1p_complex Pre budding complex forming for soluble proteins | H2O + GTP + PAS_c034_0024 => Phosphate + H+ + GDP + PAS_c034_0024_COP_coated | endoplasmic reticulum | - | - | -
PAS_c034_0024_COPII_TransM_ERGL1B_sec_Sec12p_Sar1p_Shl23p_Lst1p_Bet1p_Bos1p_complex: PAS_c034_0024_COPII_TransM_ERGL1B_sec_Sec12p_Sar1p_Shl23p_Lst1p_Bet1p_Bos1p_complex Pre budding complex forming for soluble proteins | H2O + GTP + PAS_c034_0024 => Phosphate + H+ + GDP + PAS_c034_0024_COP_coated | endoplasmic reticulum | - | - | -
PAS_c034_0024_Mature: PAS_c034_0024 Mature | PAS_c034_0024 => PAS_c034_0024_mature | Golgi | - | - | -
PAS_c034_0025_misfold_ERAD_sec_Kar2p_complex: PAS c034 0025 ERAD misfold sec Kar2p complex | 7 ATP + 7 H2O + PAS_c034_0025 => 7 ADP + 7 Phosphate + 7 H+ + PAS_c034_0025_misf | endoplasmic reticulum | - | - | -
PAS_c034_0025_ERAD2B | PAS_c034_0025_misf => PAS_c034_0025_misf_G1 | endoplasmic reticulum | - | - | -
PAS_c034_0025_ERAD3B: PAS_c034_0025_ER no real function3 | PAS_c034_0025_misf_G1 => PAS_c034_0025_misf_G2 | endoplasmic reticulum | - | - | -
PAS_c034_0025_ERAD4B: PAS_c034_0025_ER no real function4 | PAS_c034_0025_misf_G2 => PAS_c034_0025_misf_G3 | endoplasmic reticulum | - | - | -
PAS_c034_0025_ERAD5B: PAS c034 0025 GPImisfoldII | PAS_c034_0025_misf_G3 => PAS_c034_0025_misf_G4 | endoplasmic reticulum | - | - | -
PAS_c034_0025_ERADM_sec_Ubc6p_Ubc7p_Hrd1p_Hrd3p_Der1p_complex: PAS c034 0025 sec Ubc6p Ubc7p Hrd1p Hrd3p Der1p complex | PAS_c034_0025_misf_G4 => PAS_c034_0025_misf_G5 | endoplasmic reticulum | - | - | -
PAS_c034_0025_ERADM2_sec_Ubc6p_Ubc7p_Doa10p_complex | PAS_c034_0025_misf_G4 => PAS_c034_0025_misf_G5 | endoplasmic reticulum | - | - | -
PAS_c034_0025_cycle_accumulation | PAS_c034_0025_misf => PAS_c034_0025_misf2 | endoplasmic reticulum | - | - | -
PAS_c034_0025_cycle_accumulation_sec_acc_Kar2p_complex: PAS c034 0025 cycle accumulation sec acc kar2p complex | 70 ATP + 70 H2O + PAS_c034_0025_misf2 => 70 ADP + 70 Phosphate + 70 H+ + PAS_c034_0025_misfolding_acc | endoplasmic reticulum | - | - | -
PAS_c034_0025_ERAD7C_sec_Dsk2p_Rad23p_Uba1p_complex: PAS c034 0025 ERAD sec Dsk2p Rad23p Uba1p complex | PAS_c034_0025_misf_G6 => PAS_c034_0025_misfolding | cytoplasm | - | - | -
PAS_c034_0025_degradation_misfolding_c | PAS_c034_0025_misfolding => PAS_c034_0025_subunit | cytoplasm | - | - | -
r_PAS_c034_0025_subunit_degradation | 354 H2O + 354 ATP + PAS_c034_0025_subunit => 354 H+ + 354 Phosphate + 5 L-Glutamine + 16 L-Glutamate + 354 ADP + 8 L-Methionine + 14 L-Serine + 8 L-Alanine + 8 L-Aspartate + 17 Glycine + 13 L-Asparagine + 10 L-Arginine + 9 L-Tryptophan + 25 L-Phenylalanine + 14 L-Lysine + 22 L-Tyrosine + 20 L-Threonine + 2 L-Cysteine + 32 L-Leucine + 6 L-Histidine + 14 L-Valine + 7 L-Proline + 24 L-Isoleucine | cytoplasm | - | - | -
PAS_c034_0025_COPII_TransM_ERGL1B_sec_Sec12p_Sar1p_Sec23p_Sec24p_Bet1p_Bos1p_complex: PAS_c034_0025_COPII_TransM_ERGL1B_sec_Sec12p_Sar1p_Sec23p_Sec24p_Bet1p_Bos1p_complex Pre budding complex forming for soluble proteins | H2O + GTP + PAS_c034_0025 => Phosphate + H+ + GDP + PAS_c034_0025_COP_coated | endoplasmic reticulum | - | - | -
PAS_c034_0025_COPII_TransM_ERGL1B_sec_Sec12p_Sar1p_Shl23p_Lst1p_Bet1p_Bos1p_complex: PAS_c034_0025_COPII_TransM_ERGL1B_sec_Sec12p_Sar1p_Shl23p_Lst1p_Bet1p_Bos1p_complex Pre budding complex forming for soluble proteins | H2O + GTP + PAS_c034_0025 => Phosphate + H+ + GDP + PAS_c034_0025_COP_coated | endoplasmic reticulum | - | - | -
PAS_c034_0025_Mature: PAS_c034_0025 Mature | PAS_c034_0025 => PAS_c034_0025_mature | Golgi | - | - | -
PAS_c034_0037_degradation_misfolding_c | PAS_c034_0037_misfolding => PAS_c034_0037_subunit | cytoplasm | - | - | -
r_PAS_c034_0037_subunit_degradation | 514 H2O + 514 ATP + PAS_c034_0037_subunit => 514 H+ + 514 Phosphate + 12 L-Glutamine + 13 L-Glutamate + 514 ADP + 6 L-Methionine + 33 L-Serine + 25 L-Alanine + 17 L-Aspartate + 16 Glycine + 19 L-Asparagine + 16 L-Arginine + 9 L-Tryptophan + 30 L-Phenylalanine + 14 L-Lysine + 18 L-Tyrosine + 18 L-Threonine + 5 L-Cysteine + 55 L-Leucine + 9 L-Histidine + 32 L-Valine + 16 L-Proline + 34 L-Isoleucine | cytoplasm | - | - | -
PAS_c034_0037_GLNG_Golgi_N_linked_glycosylation_I_sec_Och1p_complex: PAS c034 0037 M8 GLNG Golgi N linked glycosylation I sec Och1p complex | 2 GDP-D-mannose + PAS_c034_0037_M8 => 2 GDP + PAS_c034_0037_M8_GNG_G1 | Golgi | - | - | -
PAS_c034_0037_GLNG_Golgi_N_linked_glycosylation_II_sec_MPOLI_complex: PAS c034 0037 M8 GLNG Golgi N linked glycosylation II sec MPOLI complex | 3.6 GDP-D-mannose + PAS_c034_0037_M8_GNG_G1 => 3.6 GDP + PAS_c034_0037_M8_GNG_G2 | Golgi | - | - | -
PAS_c034_0037_GLNG_Golgi_N_linked_glycosylation_III_sec_MPoLII_complex: PAS c034 0037 M8 GLNG Golgi N linked glycosylation III sec MPoLII complex | 12 GDP-D-mannose + PAS_c034_0037_M8_GNG_G2 => 12 GDP + PAS_c034_0037_M8_GNG_G3 | Golgi | - | - | -
PAS_c034_0037_GLNG_Golgi_N_linked_glycosylation_II_sec_Mnn2pA_complex: PAS c034 0037 M8 GLNG Golgi N linked glycosylation II sec Mnn2pA complex | 0.4 GDP-D-mannose + PAS_c034_0037_M8_GNG_G3 => 0.4 GDP + PAS_c034_0037_M8_GNG_G4 | Golgi | - | - | -
PAS_c034_0037_Mature: PAS_c034_0037_M8_GNG_G4 Mature | PAS_c034_0037_M8_GNG_G4 => PAS_c034_0037_M8_GNG_G4_mature | Golgi | - | - | -
PAS_c034_0037_GLNG_Golgi_N_linked_glycosylation_II_sec_Mnn2pB_complex: PAS c034 0037 M8 GLNG Golgi N linked glycosylation II sec Mnn2pB complex | 0.4 GDP-D-mannose + PAS_c034_0037_M8_GNG_G3 => 0.4 GDP + PAS_c034_0037_M8_GNG_G4 | Golgi | - | - | -
PAS_c034_0037_GLNG_Golgi_N_linked_glycosylation_II_sec_Mnn2pC_complex: PAS c034 0037 M8 GLNG Golgi N linked glycosylation II sec Mnn2pC complex | 0.4 GDP-D-mannose + PAS_c034_0037_M8_GNG_G3 => 0.4 GDP + PAS_c034_0037_M8_GNG_G4 | Golgi | - | - | -
PAS_c121_0002_degradation_misfolding_c | PAS_c121_0002_misfolding => PAS_c121_0002_subunit | cytoplasm | - | - | -
r_PAS_c121_0002_subunit_degradation | 581 H2O + 581 ATP + PAS_c121_0002_subunit => 581 H+ + 581 Phosphate + 12 L-Glutamine + 34 L-Glutamate + 581 ADP + 7 L-Methionine + 34 L-Serine + 26 L-Alanine + 27 L-Aspartate + 18 Glycine + 16 L-Asparagine + 27 L-Arginine + 2 L-Tryptophan + 31 L-Phenylalanine + 28 L-Lysine + 17 L-Tyrosine + 22 L-Threonine + 9 L-Cysteine + 44 L-Leucine + 9 L-Histidine + 31 L-Valine + 18 L-Proline + 36 L-Isoleucine | cytoplasm | - | - | -
PAS_c121_0002_GLNG_Golgi_N_linked_glycosylation_I_sec_Och1p_complex: PAS c121 0002 M8 GLNG Golgi N linked glycosylation I sec Och1p complex | GDP-D-mannose + PAS_c121_0002_M8 => GDP + PAS_c121_0002_M8_GNG_G1 | Golgi | - | - | -
PAS_c121_0002_GLNG_Golgi_N_linked_glycosylation_II_sec_MPOLI_complex: PAS c121 0002 M8 GLNG Golgi N linked glycosylation II sec MPOLI complex | 1.8 GDP-D-mannose + PAS_c121_0002_M8_GNG_G1 => 1.8 GDP + PAS_c121_0002_M8_GNG_G2 | Golgi | - | - | -
PAS_c121_0002_GLNG_Golgi_N_linked_glycosylation_III_sec_MPoLII_complex: PAS c121 0002 M8 GLNG Golgi N linked glycosylation III sec MPoLII complex | 6 GDP-D-mannose + PAS_c121_0002_M8_GNG_G2 => 6 GDP + PAS_c121_0002_M8_GNG_G3 | Golgi | - | - | -
PAS_c121_0002_GLNG_Golgi_N_linked_glycosylation_II_sec_Mnn2pA_complex: PAS c121 0002 M8 GLNG Golgi N linked glycosylation II sec Mnn2pA complex | 0.2 GDP-D-mannose + PAS_c121_0002_M8_GNG_G3 => 0.2 GDP + PAS_c121_0002_M8_GNG_G4 | Golgi | - | - | -
PAS_c121_0002_Mature: PAS_c121_0002_M8_GNG_G4 Mature | PAS_c121_0002_M8_GNG_G4 => PAS_c121_0002_M8_GNG_G4_mature | Golgi | - | - | -
PAS_c121_0002_GLNG_Golgi_N_linked_glycosylation_II_sec_Mnn2pB_complex: PAS c121 0002 M8 GLNG Golgi N linked glycosylation II sec Mnn2pB complex | 0.2 GDP-D-mannose + PAS_c121_0002_M8_GNG_G3 => 0.2 GDP + PAS_c121_0002_M8_GNG_G4 | Golgi | - | - | -
PAS_c121_0002_GLNG_Golgi_N_linked_glycosylation_II_sec_Mnn2pC_complex: PAS c121 0002 M8 GLNG Golgi N linked glycosylation II sec Mnn2pC complex | 0.2 GDP-D-mannose + PAS_c121_0002_M8_GNG_G3 => 0.2 GDP + PAS_c121_0002_M8_GNG_G4 | Golgi | - | - | -
PAS_chr1-1_0002_misfold_ERAD_sec_Kar2p_complex: PAS chr1-1 0002 ERAD misfold sec Kar2p complex | 22 ATP + 22 H2O + PAS_chr1-1_0002 => 22 ADP + 22 Phosphate + 22 H+ + PAS_chr1-1_0002_misf | endoplasmic reticulum | - | - | -
PAS_chr1-1_0002_ERAD2B | PAS_chr1-1_0002_misf => PAS_chr1-1_0002_misf_G1 | endoplasmic reticulum | - | - | -
PAS_chr1-1_0002_ERAD3B: PAS_chr1-1_0002_ER no real function3 | PAS_chr1-1_0002_misf_G1 => PAS_chr1-1_0002_misf_G2 | endoplasmic reticulum | - | - | -
PAS_chr1-1_0002_ERAD4B: PAS_chr1-1_0002_ER no real function4 | PAS_chr1-1_0002_misf_G2 => PAS_chr1-1_0002_misf_G3 | endoplasmic reticulum | - | - | -
PAS_chr1-1_0002_ERAD5B: PAS chr1-1 0002 GPImisfoldII | PAS_chr1-1_0002_misf_G3 => PAS_chr1-1_0002_misf_G4 | endoplasmic reticulum | - | - | -
PAS_chr1-1_0002_ERADL_sec_Ubc6p_Ubc7p_Yos9p_Hrd1p_Hrd3p_Der1p_Usa1p_complex: PAS_chr1-1_0002_Survaliancecplx formation of misfoled protein_Yos9p_Hrd3p_Hrd1p_Usa1p_Der1p | PAS_chr1-1_0002_misf_G4 => PAS_chr1-1_0002_misf_G5 | endoplasmic reticulum | - | - | -
PAS_chr1-1_0002_cycle_accumulation | PAS_chr1-1_0002_misf => PAS_chr1-1_0002_misf2 | endoplasmic reticulum | - | - | -
PAS_chr1-1_0002_cycle_accumulation_sec_acc_Kar2p_complex: PAS chr1-1 0002 cycle accumulation sec acc kar2p complex | 220 ATP + 220 H2O + PAS_chr1-1_0002_misf2 => 220 ADP + 220 Phosphate + 220 H+ + PAS_chr1-1_0002_misfolding_acc | endoplasmic reticulum | - | - | -
PAS_chr1-1_0002_ERAD7C_sec_Dsk2p_Rad23p_Uba1p_complex: PAS chr1-1 0002 ERAD sec Dsk2p Rad23p Uba1p complex | PAS_chr1-1_0002_misf_G6 => PAS_chr1-1_0002_misfolding | cytoplasm | - | - | -
PAS_chr1-1_0002_degradation_misfolding_c | PAS_chr1-1_0002_misfolding => PAS_chr1-1_0002_subunit | cytoplasm | - | - | -
r_PAS_chr1-1_0002_subunit_degradation | 1164 H2O + 1164 ATP + PAS_chr1-1_0002_subunit => 1164 H+ + 1164 Phosphate + 25 L-Glutamine + 62 L-Glutamate + 1164 ADP + 23 L-Methionine + 51 L-Serine + 87 L-Alanine + 53 L-Aspartate + 70 Glycine + 24 L-Asparagine + 35 L-Arginine + 14 L-Tryptophan + 39 L-Phenylalanine + 46 L-Lysine + 21 L-Tyrosine + 53 L-Threonine + 10 L-Cysteine + 86 L-Leucine + 15 L-Histidine + 80 L-Valine + 37 L-Proline + 66 L-Isoleucine | cytoplasm | - | - | -
PAS_chr1-1_0002_COPII_TransM_ERGL1B_sec_Sec12p_Sar1p_Sec23p_Sec24p_Bet1p_Bos1p_complex: PAS_chr1-1_0002_COPII_TransM_ERGL1B_sec_Sec12p_Sar1p_Sec23p_Sec24p_Bet1p_Bos1p_complex Pre budding complex forming for soluble proteins | H2O + GTP + PAS_chr1-1_0002 => Phosphate + H+ + GDP + PAS_chr1-1_0002_COP_coated | endoplasmic reticulum | - | - | -
PAS_chr1-1_0002_COPII_TransM_ERGL1B_sec_Sec12p_Sar1p_Shl23p_Lst1p_Bet1p_Bos1p_complex: PAS_chr1-1_0002_COPII_TransM_ERGL1B_sec_Sec12p_Sar1p_Shl23p_Lst1p_Bet1p_Bos1p_complex Pre budding complex forming for soluble proteins | H2O + GTP + PAS_chr1-1_0002 => Phosphate + H+ + GDP + PAS_chr1-1_0002_COP_coated | endoplasmic reticulum | - | - | -
PAS_chr1-1_0002_Mature: PAS_chr1-1_0002 Mature | PAS_chr1-1_0002 => PAS_chr1-1_0002_mature | Golgi | - | - | -
PAS_chr1-1_0009_degradation_misfolding_c | PAS_chr1-1_0009_misfolding => PAS_chr1-1_0009_subunit | cytoplasm | - | - | -
r_PAS_chr1-1_0009_subunit_degradation | 1894 H2O + 1894 ATP + PAS_chr1-1_0009_subunit => 1894 H+ + 1894 Phosphate + 49 L-Glutamine + 88 L-Glutamate + 1894 ADP + 26 L-Methionine + 167 L-Serine + 86 L-Alanine + 76 L-Aspartate + 81 Glycine + 77 L-Asparagine + 71 L-Arginine + 12 L-Tryptophan + 60 L-Phenylalanine + 84 L-Lysine + 58 L-Tyrosine + 75 L-Threonine + 9 L-Cysteine + 142 L-Leucine + 33 L-Histidine + 105 L-Valine + 64 L-Proline + 95 L-Isoleucine | cytoplasm | - | - | -
PAS_chr1-1_0009_GLNG_Golgi_N_linked_glycosylation_I_sec_Och1p_complex: PAS chr1-1 0009 M8 GLNG Golgi N linked glycosylation I sec Och1p complex | 2 GDP-D-mannose + PAS_chr1-1_0009_M8 => 2 GDP + PAS_chr1-1_0009_M8_GNG_G1 | Golgi | - | - | -
PAS_chr1-1_0009_GLNG_Golgi_N_linked_glycosylation_II_sec_MPOLI_complex: PAS chr1-1 0009 M8 GLNG Golgi N linked glycosylation II sec MPOLI complex | 3.6 GDP-D-mannose + PAS_chr1-1_0009_M8_GNG_G1 => 3.6 GDP + PAS_chr1-1_0009_M8_GNG_G2 | Golgi | - | - | -
PAS_chr1-1_0009_GLNG_Golgi_N_linked_glycosylation_III_sec_MPoLII_complex: PAS chr1-1 0009 M8 GLNG Golgi N linked glycosylation III sec MPoLII complex | 12 GDP-D-mannose + PAS_chr1-1_0009_M8_GNG_G2 => 12 GDP + PAS_chr1-1_0009_M8_GNG_G3 | Golgi | - | - | -
PAS_chr1-1_0009_GLNG_Golgi_N_linked_glycosylation_II_sec_Mnn2pA_complex: PAS chr1-1 0009 M8 GLNG Golgi N linked glycosylation II sec Mnn2pA complex | 0.4 GDP-D-mannose + PAS_chr1-1_0009_M8_GNG_G3 => 0.4 GDP + PAS_chr1-1_0009_M8_GNG_G4 | Golgi | - | - | -
PAS_chr1-1_0009_Mature: PAS_chr1-1_0009_M8_GNG_G4 Mature | PAS_chr1-1_0009_M8_GNG_G4 => PAS_chr1-1_0009_M8_GNG_G4_mature | Golgi | - | - | -
PAS_chr1-1_0009_GLNG_Golgi_N_linked_glycosylation_II_sec_Mnn2pB_complex: PAS chr1-1 0009 M8 GLNG Golgi N linked glycosylation II sec Mnn2pB complex | 0.4 GDP-D-mannose + PAS_chr1-1_0009_M8_GNG_G3 => 0.4 GDP + PAS_chr1-1_0009_M8_GNG_G4 | Golgi | - | - | -
PAS_chr1-1_0009_GLNG_Golgi_N_linked_glycosylation_II_sec_Mnn2pC_complex: PAS chr1-1 0009 M8 GLNG Golgi N linked glycosylation II sec Mnn2pC complex | 0.4 GDP-D-mannose + PAS_chr1-1_0009_M8_GNG_G3 => 0.4 GDP + PAS_chr1-1_0009_M8_GNG_G4 | Golgi | - | - | -
PAS_chr1-1_0013_misfold_ERAD_sec_Kar2p_complex: PAS chr1-1 0013 ERAD misfold sec Kar2p complex | 14 ATP + 14 H2O + PAS_chr1-1_0013 => 14 ADP + 14 Phosphate + 14 H+ + PAS_chr1-1_0013_misf | endoplasmic reticulum | - | - | -
PAS_chr1-1_0013_ERAD2B | PAS_chr1-1_0013_misf => PAS_chr1-1_0013_misf_G1 | endoplasmic reticulum | - | - | -
PAS_chr1-1_0013_ERAD3B: PAS_chr1-1_0013_ER no real function3 | PAS_chr1-1_0013_misf_G1 => PAS_chr1-1_0013_misf_G2 | endoplasmic reticulum | - | - | -
PAS_chr1-1_0013_ERAD4B: PAS_chr1-1_0013_ER no real function4 | PAS_chr1-1_0013_misf_G2 => PAS_chr1-1_0013_misf_G3 | endoplasmic reticulum | - | - | -
PAS_chr1-1_0013_ERAD5B: PAS chr1-1 0013 GPImisfoldII | PAS_chr1-1_0013_misf_G3 => PAS_chr1-1_0013_misf_G4 | endoplasmic reticulum | - | - | -
PAS_chr1-1_0013_ERADM_sec_Ubc6p_Ubc7p_Hrd1p_Hrd3p_Der1p_complex: PAS chr1-1 0013 sec Ubc6p Ubc7p Hrd1p Hrd3p Der1p complex | PAS_chr1-1_0013_misf_G4 => PAS_chr1-1_0013_misf_G5 | endoplasmic reticulum | - | - | -
PAS_chr1-1_0013_ERADM2_sec_Ubc6p_Ubc7p_Doa10p_complex | PAS_chr1-1_0013_misf_G4 => PAS_chr1-1_0013_misf_G5 | endoplasmic reticulum | - | - | -
PAS_chr1-1_0013_cycle_accumulation | PAS_chr1-1_0013_misf => PAS_chr1-1_0013_misf2 | endoplasmic reticulum | - | - | -
PAS_chr1-1_0013_cycle_accumulation_sec_acc_Kar2p_complex: PAS chr1-1 0013 cycle accumulation sec acc kar2p complex | 140 ATP + 140 H2O + PAS_chr1-1_0013_misf2 => 140 ADP + 140 Phosphate + 140 H+ + PAS_chr1-1_0013_misfolding_acc | endoplasmic reticulum | - | - | -
PAS_chr1-1_0013_ERAD7C_sec_Dsk2p_Rad23p_Uba1p_complex: PAS chr1-1 0013 ERAD sec Dsk2p Rad23p Uba1p complex | PAS_chr1-1_0013_misf_G6 => PAS_chr1-1_0013_misfolding | cytoplasm | - | - | -
PAS_chr1-1_0013_degradation_misfolding_c | PAS_chr1-1_0013_misfolding => PAS_chr1-1_0013_subunit | cytoplasm | - | - | -
r_PAS_chr1-1_0013_subunit_degradation | 677 H2O + 677 ATP + PAS_chr1-1_0013_subunit => 677 H+ + 677 Phosphate + 22 L-Glutamine + 21 L-Glutamate + 677 ADP + 11 L-Methionine + 34 L-Serine + 17 L-Alanine + 26 L-Aspartate + 33 Glycine + 25 L-Asparagine + 22 L-Arginine + 15 L-Tryptophan + 34 L-Phenylalanine + 32 L-Lysine + 24 L-Tyrosine + 22 L-Threonine + 6 L-Cysteine + 55 L-Leucine + 27 L-Histidine + 33 L-Valine + 20 L-Proline + 43 L-Isoleucine | cytoplasm | - | - | -
PAS_chr1-1_0013_COPII_TransM_ERGL1B_sec_Sec12p_Sar1p_Sec23p_Sec24p_Bet1p_Bos1p_complex: PAS_chr1-1_0013_COPII_TransM_ERGL1B_sec_Sec12p_Sar1p_Sec23p_Sec24p_Bet1p_Bos1p_complex Pre budding complex forming for soluble proteins | H2O + GTP + PAS_chr1-1_0013 => Phosphate + H+ + GDP + PAS_chr1-1_0013_COP_coated | endoplasmic reticulum | - | - | -
PAS_chr1-1_0013_COPII_TransM_ERGL1B_sec_Sec12p_Sar1p_Shl23p_Lst1p_Bet1p_Bos1p_complex: PAS_chr1-1_0013_COPII_TransM_ERGL1B_sec_Sec12p_Sar1p_Shl23p_Lst1p_Bet1p_Bos1p_complex Pre budding complex forming for soluble proteins | H2O + GTP + PAS_chr1-1_0013 => Phosphate + H+ + GDP + PAS_chr1-1_0013_COP_coated | endoplasmic reticulum | - | - | -
PAS_chr1-1_0013_Mature: PAS_chr1-1_0013 Mature | PAS_chr1-1_0013 => PAS_chr1-1_0013_mature | Golgi | - | - | -
PAS_chr1-1_0028_misfold_ERAD_sec_Kar2p_complex: PAS chr1-1 0028 ERAD misfold sec Kar2p complex | 13 ATP + 13 H2O + PAS_chr1-1_0028 => 13 ADP + 13 Phosphate + 13 H+ + PAS_chr1-1_0028_misf | endoplasmic reticulum | - | - | -
PAS_chr1-1_0028_ERAD2B | PAS_chr1-1_0028_misf => PAS_chr1-1_0028_misf_G1 | endoplasmic reticulum | - | - | -
PAS_chr1-1_0028_ERAD3B: PAS_chr1-1_0028_ER no real function3 | PAS_chr1-1_0028_misf_G1 => PAS_chr1-1_0028_misf_G2 | endoplasmic reticulum | - | - | -
PAS_chr1-1_0028_ERAD4B: PAS_chr1-1_0028_ER no real function4 | PAS_chr1-1_0028_misf_G2 => PAS_chr1-1_0028_misf_G3 | endoplasmic reticulum | - | - | -
PAS_chr1-1_0028_ERAD5B: PAS chr1-1 0028 GPImisfoldII | PAS_chr1-1_0028_misf_G3 => PAS_chr1-1_0028_misf_G4 | endoplasmic reticulum | - | - | -
PAS_chr1-1_0028_ERADL_sec_Ubc6p_Ubc7p_Yos9p_Hrd1p_Hrd3p_Der1p_Usa1p_complex: PAS_chr1-1_0028_Survaliancecplx formation of misfoled protein_Yos9p_Hrd3p_Hrd1p_Usa1p_Der1p | PAS_chr1-1_0028_misf_G4 => PAS_chr1-1_0028_misf_G5 | endoplasmic reticulum | - | - | -
PAS_chr1-1_0028_cycle_accumulation | PAS_chr1-1_0028_misf => PAS_chr1-1_0028_misf2 | endoplasmic reticulum | - | - | -
PAS_chr1-1_0028_cycle_accumulation_sec_acc_Kar2p_complex: PAS chr1-1 0028 cycle accumulation sec acc kar2p complex | 130 ATP + 130 H2O + PAS_chr1-1_0028_misf2 => 130 ADP + 130 Phosphate + 130 H+ + PAS_chr1-1_0028_misfolding_acc | endoplasmic reticulum | - | - | -
PAS_chr1-1_0028_ERAD7C_sec_Dsk2p_Rad23p_Uba1p_complex: PAS chr1-1 0028 ERAD sec Dsk2p Rad23p Uba1p complex | PAS_chr1-1_0028_misf_G6 => PAS_chr1-1_0028_misfolding | cytoplasm | - | - | -
PAS_chr1-1_0028_degradation_misfolding_c | PAS_chr1-1_0028_misfolding => PAS_chr1-1_0028_subunit | cytoplasm | - | - | -
r_PAS_chr1-1_0028_subunit_degradation | 661 H2O + 661 ATP + PAS_chr1-1_0028_subunit => 661 H+ + 661 Phosphate + 23 L-Glutamine + 18 L-Glutamate + 661 ADP + 15 L-Methionine + 24 L-Serine + 37 L-Alanine + 21 L-Aspartate + 51 Glycine + 20 L-Asparagine + 20 L-Arginine + 9 L-Tryptophan + 45 L-Phenylalanine + 17 L-Lysine + 13 L-Tyrosine + 35 L-Threonine + 14 L-Cysteine + 51 L-Leucine + 3 L-Histidine + 36 L-Valine + 16 L-Proline + 42 L-Isoleucine | cytoplasm | - | - | -
PAS_chr1-1_0028_COPII_TransM_ERGL1B_sec_Sec12p_Sar1p_Sec23p_Sec24p_Bet1p_Bos1p_complex: PAS_chr1-1_0028_COPII_TransM_ERGL1B_sec_Sec12p_Sar1p_Sec23p_Sec24p_Bet1p_Bos1p_complex Pre budding complex forming for soluble proteins | H2O + GTP + PAS_chr1-1_0028 => Phosphate + H+ + GDP + PAS_chr1-1_0028_COP_coated | endoplasmic reticulum | - | - | -
PAS_chr1-1_0028_COPII_TransM_ERGL1B_sec_Sec12p_Sar1p_Shl23p_Lst1p_Bet1p_Bos1p_complex: PAS_chr1-1_0028_COPII_TransM_ERGL1B_sec_Sec12p_Sar1p_Shl23p_Lst1p_Bet1p_Bos1p_complex Pre budding complex forming for soluble proteins | H2O + GTP + PAS_chr1-1_0028 => Phosphate + H+ + GDP + PAS_chr1-1_0028_COP_coated | endoplasmic reticulum | - | - | -
PAS_chr1-1_0028_Mature: PAS_chr1-1_0028 Mature | PAS_chr1-1_0028 => PAS_chr1-1_0028_mature | Golgi | - | - | -
PAS_chr1-1_0030_degradation_misfolding_c | PAS_chr1-1_0030_misfolding => PAS_chr1-1_0030_subunit | cytoplasm | - | - | -
r_PAS_chr1-1_0030_subunit_degradation | 759 H2O + 759 ATP + PAS_chr1-1_0030_subunit => 759 H+ + 759 Phosphate + 12 L-Glutamine + 28 L-Glutamate + 759 ADP + 14 L-Methionine + 48 L-Serine + 55 L-Alanine + 16 L-Aspartate + 52 Glycine + 22 L-Asparagine + 18 L-Arginine + 15 L-Tryptophan + 36 L-Phenylalanine + 30 L-Lysine + 19 L-Tyrosine + 23 L-Threonine + 9 L-Cysteine + 61 L-Leucine + 4 L-Histidine + 50 L-Valine + 22 L-Proline + 51 L-Isoleucine | cytoplasm | - | - | -
PAS_chr1-1_0030_GLNG_Golgi_N_linked_glycosylation_I_sec_Och1p_complex: PAS chr1-1 0030 M8 GLNG Golgi N linked glycosylation I sec Och1p complex | GDP-D-mannose + PAS_chr1-1_0030_M8 => GDP + PAS_chr1-1_0030_M8_GNG_G1 | Golgi | - | - | -
PAS_chr1-1_0030_GLNG_Golgi_N_linked_glycosylation_II_sec_MPOLI_complex: PAS chr1-1 0030 M8 GLNG Golgi N linked glycosylation II sec MPOLI complex | 1.8 GDP-D-mannose + PAS_chr1-1_0030_M8_GNG_G1 => 1.8 GDP + PAS_chr1-1_0030_M8_GNG_G2 | Golgi | - | - | -
PAS_chr1-1_0030_GLNG_Golgi_N_linked_glycosylation_III_sec_MPoLII_complex: PAS chr1-1 0030 M8 GLNG Golgi N linked glycosylation III sec MPoLII complex | 6 GDP-D-mannose + PAS_chr1-1_0030_M8_GNG_G2 => 6 GDP + PAS_chr1-1_0030_M8_GNG_G3 | Golgi | - | - | -
PAS_chr1-1_0030_GLNG_Golgi_N_linked_glycosylation_II_sec_Mnn2pA_complex: PAS chr1-1 0030 M8 GLNG Golgi N linked glycosylation II sec Mnn2pA complex | 0.2 GDP-D-mannose + PAS_chr1-1_0030_M8_GNG_G3 => 0.2 GDP + PAS_chr1-1_0030_M8_GNG_G4 | Golgi | - | - | -
PAS_chr1-1_0030_Mature: PAS_chr1-1_0030_M8_GNG_G4 Mature | PAS_chr1-1_0030_M8_GNG_G4 => PAS_chr1-1_0030_M8_GNG_G4_mature | Golgi | - | - | -
PAS_chr1-1_0030_GLNG_Golgi_N_linked_glycosylation_II_sec_Mnn2pB_complex: PAS chr1-1 0030 M8 GLNG Golgi N linked glycosylation II sec Mnn2pB complex | 0.2 GDP-D-mannose + PAS_chr1-1_0030_M8_GNG_G3 => 0.2 GDP + PAS_chr1-1_0030_M8_GNG_G4 | Golgi | - | - | -
PAS_chr1-1_0030_GLNG_Golgi_N_linked_glycosylation_II_sec_Mnn2pC_complex: PAS chr1-1 0030 M8 GLNG Golgi N linked glycosylation II sec Mnn2pC complex | 0.2 GDP-D-mannose + PAS_chr1-1_0030_M8_GNG_G3 => 0.2 GDP + PAS_chr1-1_0030_M8_GNG_G4 | Golgi | - | - | -
PAS_chr1-1_0044_degradation_misfolding_c | PAS_chr1-1_0044_misfolding => PAS_chr1-1_0044_subunit | cytoplasm | - | - | -
r_PAS_chr1-1_0044_subunit_degradation | 405 H2O + 405 ATP + PAS_chr1-1_0044_subunit => 405 H+ + 405 Phosphate + 13 L-Glutamine + 18 L-Glutamate + 405 ADP + 7 L-Methionine + 24 L-Serine + 13 L-Alanine + 22 L-Aspartate + 13 Glycine + 17 L-Asparagine + 14 L-Arginine + 5 L-Tryptophan + 19 L-Phenylalanine + 18 L-Lysine + 10 L-Tyrosine + 18 L-Threonine + 3 L-Cysteine + 38 L-Leucine + 11 L-Histidine + 19 L-Valine + 9 L-Proline + 22 L-Isoleucine | cytoplasm | - | - | -
PAS_chr1-1_0044_GLNG_Golgi_N_linked_glycosylation_I_sec_Och1p_complex: PAS chr1-1 0044 OG M1 M8 GLNG Golgi N linked glycosylation I sec Och1p complex | GDP-D-mannose + PAS_chr1-1_0044_OG_M1_M8 => GDP + PAS_chr1-1_0044_OG_M1_M8_GNG_G1 | Golgi | - | - | -
PAS_chr1-1_0044_GLNG_Golgi_N_linked_glycosylation_II_sec_MPOLI_complex: PAS chr1-1 0044 OG M1 M8 GLNG Golgi N linked glycosylation II sec MPOLI complex | 1.8 GDP-D-mannose + PAS_chr1-1_0044_OG_M1_M8_GNG_G1 => 1.8 GDP + PAS_chr1-1_0044_OG_M1_M8_GNG_G2 | Golgi | - | - | -
PAS_chr1-1_0044_GLNG_Golgi_N_linked_glycosylation_III_sec_MPoLII_complex: PAS chr1-1 0044 OG M1 M8 GLNG Golgi N linked glycosylation III sec MPoLII complex | 6 GDP-D-mannose + PAS_chr1-1_0044_OG_M1_M8_GNG_G2 => 6 GDP + PAS_chr1-1_0044_OG_M1_M8_GNG_G3 | Golgi | - | - | -